# Cardiolipin Biosynthesis CL(11:0/13:0/a-15:0/i-24:0) (PW185421)

Organism: Homo sapiens
Category: Metabolic

## Description
Cardiolipin (CL) is an important component of the inner mitochondrial membrane where it constitutes about 20% of the total lipid composition. It is essential for the optimal function of numerous enzymes that are involved in mitochondrial energy metabolism (Wikipedia). Cardiolipin biosynthesis occurs mainly in the mitochondria, but there also exists an alternative synthesis route for CDP-diacylglycerol that takes place in the endoplasmic reticulum. This second route may supplement this pathway. All membrane-localized enzymes are coloured dark green in the image. First, dihydroxyacetone phosphate (or glycerone phosphate) from glycolysis is used by the cytosolic enzyme glycerol-3-phosphate dehydrogenase [NAD(+)] to synthesize sn-glycerol 3-phosphate. Second, the mitochondrial outer membrane enzyme glycerol-3-phosphate acyltransferase esterifies an acyl-group to the sn-1 position of sn-glycerol 3-phosphate to form 1-acyl-sn-glycerol 3-phosphate (lysophosphatidic acid or LPA). Third, the enzyme 1-acyl-sn-glycerol-3-phosphate acyltransferase converts LPA into phosphatidic acid (PA or 1,2-diacyl-sn-glycerol 3-phosphate) by esterifying an acyl-group to the sn-2 position of the glycerol backbone. PA is then transferred to the inner mitochondrial membrane to continue cardiolipin synthesis. Fourth, magnesium-dependent phosphatidate cytidylyltransferase catalyzes the conversion of PA into CDP-diacylglycerol. Fifth, CDP-diacylglycerol--glycerol-3-phosphate 3-phosphatidyltransferase synthesizes phosphatidylglycerophosphate (PGP). Sixth, phosphatidylglycerophosphatase and protein-tyrosine phosphatase dephosphorylates PGP to form phosphatidylglycerol (PG). Last, cardiolipin synthase catalyzes the synthesis of cardiolipin by transferring a phosphatidyl group from a second CDP-diacylglycerol to PG. It requires a divalent metal cation cofactor.

## Reactions among these elements
1. Dihydroxyacetone phosphate + NADH => Glycerol 3-phosphate + NAD; enzyme: Glycerol-3-phosphate dehydrogenase [NAD(+)], cytoplasmic (GPD1)

## Proteins
Glycerol-3-phosphate dehydrogenase [NAD(+)], cytoplasmic (GPD1, P21695); 1-Acyl-sn-glycerol-3-phosphate acyltransferase epsilon (AGPAT5, Q9NUQ2); Phosphatidate cytidylyltransferase 2 (CDS2, O95674); CDP-diacylglycerol--glycerol-3-phosphate 3-phosphatidyltransferase, mitochondrial (PGS1, Q32NB8); Phosphatidylglycerophosphatase and protein-tyrosine phosphatase 1 (PTPMT1, Q8WUK0); Cardiolipin synthase (CRLS1, Q9UJA2); Glycerol-3-phosphate acyltransferase

## Genes in the diagram
GPAM

## Metabolites
CDP-DG(a-15:0/i-24:0); Coenzyme A; Cytidine monophosphate; Cytidine triphosphate; Dihydroxyacetone phosphate; Glycerol 3-phosphate; Hydrogen Ion; NAD; NADH; PG(16:0/16:0); Phosphate; Pyrophosphate; Tridecanoyl-CoA; Undecanoyl-CoA; Water

## References
PMID 16678169, PMID 21173190, PMID 22409430, PMID 18238778, PMID 16460752